One subsystem of Path2Models BMID000000141749, a genome-scale metabolic model of Chromohalobacter salexigens (strain DSM 3043 / ATCC BAA-138 / NCIMB 13768): 9 reactions and 13 genes.
The model assigns no subsystems; reactions are grouped by the KEGG pathway of their KEGG reaction, so a group may be only a fragment of its pathway. Arrows are two-way because the pipeline did not curate directions.

- H2O + (2E)-Octadecenoyl-[acp] <=> 3-Hydroxyoctadecanoyl-[acp] in the intracellular. R07764 (EC 4.2.1.134), encoded by fabZ.
- H(+) + 3-Oxostearoyl-[acp] + NADPH <=> 3-Hydroxyoctadecanoyl-[acp] + NADP(+) in the intracellular. R07763 (EC 1.1.1.100), encoded by CSAL_RS04005 or fabG or CSAL_RS08910 or CSAL_RS10990 or fabG.
- H(+) + 3-oxooctadecanoyl-CoA(4-) + NADPH <=> 3-hydroxyoctadecanoyl-CoA(4-) + NADP(+) in the intracellular. R07759 (EC 1.1.1.-, 1.1.1.211, 1.1.1.330), encoded by CSAL_RS04005 or fabG or CSAL_RS08910 or CSAL_RS10990 or fabG.
- CO(2) + 3-Oxostearoyl-[acp] + holo-[acyl-carrier protein] <=> carboxyacetyl-[acyl-carrier protein] + palmitoyl-[acyl-carrier protein] in the intracellular. R07762 (EC 2.3.1.179, 2.3.1.199, 2.3.1.41), encoded by fabF or fabF or fabB or CSAL_RS13960.
- H2O + (2E,6Z,9Z,12Z,15Z,18Z)-Tetracosahexa-2,6,9,12,15,18-enoyl-CoA <=> (6Z,9Z,12Z,15Z,18Z)-3-Hydroxytetracosapenta-6,9,12,15,18-enoyl-CoA in the intracellular. R07951 (EC 4.2.1.-), encoded by fadB.
- H2O + palmitoyl-CoA <=> H(+) + palmitate + CoA in the intracellular. Palmitoyl-CoA hydrolase (EC 3.1.2.2, 3.1.2.22), encoded by CSAL_RS16560 or CSAL_RS04265 or CSAL_RS13265 or CSAL_RS07450.
- H2O + stearoyl-CoA(4-) <=> H(+) + CoA + stearate in the intracellular. Stearoyl-CoA hydrolase (EC 3.1.2.2, 3.1.2.20), encoded by CSAL_RS04265 or CSAL_RS13265.
- H2O + oleoyl-CoA(4-) <=> H(+) + CoA + oleate in the intracellular. Oleoyl-CoA hydrolase (EC 3.1.2.-, 3.1.2.2, 3.1.2.20), encoded by CSAL_RS04265 or CSAL_RS13265.
- H2O + (2E,6Z,9Z,12Z,15Z,18Z,21Z)-Tetracosahepta-2,6,9,12,15,18,21-enoyl- CoA <=> (6Z,9Z,12Z,15Z,18Z,21Z)-3-Hydroxytetracosahexa-6,9,12,15,18,21- enoyl-CoA in the intracellular. R07935 (EC 4.2.1.-, 4.2.1.74), encoded by fadB.

Genes: fabZ, fabF, fabB, CSAL_RS13960, CSAL_RS04005, fabG, CSAL_RS08910, CSAL_RS10990, fadB, CSAL_RS16560, CSAL_RS04265, CSAL_RS13265, CSAL_RS07450

Subsystem: Biosynthesis of unsaturated fatty acids